Lactobacillus plantarum strain RI-162 (Tjmoutinho/Lactobacillus): Taurine and hypotaurine metabolism
Organism: Lactiplantibacillus plantarum
3 reactions and 6 genes.
The model file names no subsystems; reactions are grouped by the subsystem or pathway that their identifiers have in BiGG, VMH, KEGG or MetaCyc, so a group may be only a fragment of its pathway.

1. ATP:acetate phosphotransferase, EC 2.7.2.1, 2.7.2.15
   ATP + Acetate <-> ADP + Acetylphosphate  (cytosol)
   Genes: 1590_._356_._peg_._1323 or 1590_._356_._peg_._166 or 1590_._356_._peg_._246

2. acetyl-CoA:phosphate acetyltransferase, EC 2.3.1.8
   Phosphate + Acetyl-CoA <-> CoA + Acetylphosphate  (cytosol)
   Genes: 1590_._356_._peg_._2183

3. L-arginine:taurine amidinotransferase, EC 2.1.4.1
   L-Arginine + Taurine <-> Ornithine + Taurocyamine  (cytosol)
   Genes: 1590_._356_._peg_._2156 or 1590_._356_._peg_._2415

Genes: 1590_._356_._peg_._1323, 1590_._356_._peg_._166, 1590_._356_._peg_._246, 1590_._356_._peg_._2156, 1590_._356_._peg_._2415, 1590_._356_._peg_._2183